Transport in Lacticaseibacillus pantheris DSM 15945 = JCM 12539 = NBRC 106106
Subsystem of Lactobacillus pantheris DSM 15945 = JCM 12539 = NBRC 106106 (Tjmoutinho/Lactobacillus), a genome-scale metabolic model of Lacticaseibacillus pantheris DSM 15945 = JCM 12539 = NBRC 106106. It holds 93 reactions and 81 genes.
The model file names no subsystems; reactions are grouped by the subsystem or pathway that their identifiers have in BiGG, VMH, KEGG or MetaCyc, so a group may be only a fragment of its pathway.

1. L-methionine R-oxide transport via ABC system
   H2O [cytosol] + ATP [cytosol] + L-methionine R-oxide [extracellular] => ADP [cytosol] + Phosphate [cytosol] + H+ [cytosol] + L-methionine R-oxide [cytosol]
   Genes: (1423783_._5_._peg_._1852 or 1423783_._5_._peg_._1881 or 1423783_._5_._peg_._628) and 1423783_._5_._peg_._1854

2. Lead (Pb+2) ABC transporter
   H2O [cytosol] + ATP [cytosol] + Pb [cytosol] => ADP [cytosol] + Phosphate [cytosol] + H+ [cytosol] + Pb [extracellular]
   Genes: 1423783_._5_._peg_._1414 or 1423783_._5_._peg_._1732

3. glycine transport in/out via proton symport, EC 2.A.3.1.-
   Glycine [extracellular] + H+ [extracellular] <=> Glycine [cytosol] + H+ [cytosol]
   Genes: 1423783_._5_._peg_._1136

4. oligopeptide-transporting ATPase, EC 3.6.3.23, 3.A.1.5.-
   H2O [cytosol] + ATP [cytosol] + L-alanylglycine [extracellular] => ADP [cytosol] + Phosphate [cytosol] + H+ [cytosol] + L-alanylglycine [cytosol]
   Genes: (1423783_._5_._peg_._618 or 1423783_._5_._peg_._932) or (1423783_._5_._peg_._620 or 1423783_._5_._peg_._930) or (1423783_._5_._peg_._619 or 1423783_._5_._peg_._933) or (1423783_._5_._peg_._1390 or 1423783_._5_._peg_._1491 or 1423783_._5_._peg_._1597 or 1423783_._5_._peg_._1875 or 1423783_._5_._peg_._2021 or 1423783_._5_._peg_._611 or 1423783_._5_._peg_._612 or 1423783_._5_._peg_._613 or 1423783_._5_._peg_._84 or 1423783_._5_._peg_._929)

5. Dipeptide transport via ABC system (ala-thr), EC 3.A.1.5.-
   H2O [cytosol] + ATP [cytosol] + ala-L-Thr-L [extracellular] => ADP [cytosol] + Phosphate [cytosol] + H+ [cytosol] + ala-L-Thr-L [cytosol]
   Genes: (1423783_._5_._peg_._618 or 1423783_._5_._peg_._932) or (1423783_._5_._peg_._620 or 1423783_._5_._peg_._930) or (1423783_._5_._peg_._619 or 1423783_._5_._peg_._933) or (1423783_._5_._peg_._1390 or 1423783_._5_._peg_._1491 or 1423783_._5_._peg_._1597 or 1423783_._5_._peg_._1875 or 1423783_._5_._peg_._2021 or 1423783_._5_._peg_._611 or 1423783_._5_._peg_._612 or 1423783_._5_._peg_._613 or 1423783_._5_._peg_._84 or 1423783_._5_._peg_._929)

6. Dipeptide transport via ABC system (ala-glu), EC 3.A.1.5.-
   H2O [cytosol] + ATP [cytosol] + ala-L-glu-L [extracellular] => ADP [cytosol] + Phosphate [cytosol] + H+ [cytosol] + ala-L-glu-L [cytosol]
   Genes: (1423783_._5_._peg_._618 or 1423783_._5_._peg_._932) or (1423783_._5_._peg_._620 or 1423783_._5_._peg_._930) or (1423783_._5_._peg_._619 or 1423783_._5_._peg_._933) or (1423783_._5_._peg_._1390 or 1423783_._5_._peg_._1491 or 1423783_._5_._peg_._1597 or 1423783_._5_._peg_._1875 or 1423783_._5_._peg_._2021 or 1423783_._5_._peg_._611 or 1423783_._5_._peg_._612 or 1423783_._5_._peg_._613 or 1423783_._5_._peg_._84 or 1423783_._5_._peg_._929)

7. salicin transport via PEP:Pyr PTS
   Phosphoenolpyruvate [cytosol] + Salicin [extracellular] <=> Pyruvate [cytosol] + Salicin-6P [cytosol]
   Genes: 1423783_._5_._peg_._169 and 1423783_._5_._peg_._169 and 1423783_._5_._peg_._169 and 1423783_._5_._peg_._1734

8. D-glucosamine transport via PEP:Pyr PTS
   Phosphoenolpyruvate [cytosol] + GLUM [extracellular] <=> Pyruvate [cytosol] + D-Glucosamine phosphate [cytosol]
   Genes: 1423783_._5_._peg_._1734

9. D-fructose transport via PEP:Pyr PTS
   Phosphoenolpyruvate [cytosol] + D-Fructose [extracellular] <=> Pyruvate [cytosol] + D-fructose-1-phosphate [cytosol]
   Genes: (1423783_._5_._peg_._2063 or 1423783_._5_._peg_._858 or 1423783_._5_._peg_._864) and (1423783_._5_._peg_._2063 or 1423783_._5_._peg_._858 or 1423783_._5_._peg_._864) and (1423783_._5_._peg_._2063 or 1423783_._5_._peg_._858 or 1423783_._5_._peg_._864) and 1423783_._5_._peg_._1734

10. mannitol transport via PEP:Pyr PTS
   Phosphoenolpyruvate [cytosol] + D-Mannitol [extracellular] <=> Pyruvate [cytosol] + D-mannitol-1-phosphate [cytosol]
   Genes: 1423783_._5_._peg_._1734

11. maltose transport via PEP:Pyr PTS
   Phosphoenolpyruvate [cytosol] + Maltose [extracellular] <=> Pyruvate [cytosol] + maltose-6-phosphate [cytosol]
   Genes: 1423783_._5_._peg_._1734

12. sucrose transport via PEP:Pyr PTS
   Phosphoenolpyruvate [cytosol] + Sucrose [extracellular] <=> Pyruvate [cytosol] + 6-Phosphosucrose [cytosol]
   Genes: 1423783_._5_._peg_._1734

13. Galactitol transport via PEP:Pyr PTS
   Phosphoenolpyruvate [cytosol] + Dulcose [extracellular] <=> Pyruvate [cytosol] + Galactitol 1-phosphate [cytosol]
   Genes: 1423783_._5_._peg_._1734 and 1423783_._5_._peg_._318

14. N-Acetyl-D-glucosamine transport via PEP:Pyr PTS
   Phosphoenolpyruvate [cytosol] + N-Acetyl-D-glucosamine [extracellular] <=> Pyruvate [cytosol] + N-Acetyl-D-glucosamine 6-phosphate [cytosol]
   Genes: 1423783_._5_._peg_._1734

15. arbutin transport via PEP:Pyr PTS
   Phosphoenolpyruvate [cytosol] + Ursin [extracellular] <=> Pyruvate [cytosol] + Arbutin-6P [cytosol]
   Genes: 1423783_._5_._peg_._169 and 1423783_._5_._peg_._169 and 1423783_._5_._peg_._169 and 1423783_._5_._peg_._1734

16. Lactose transport via PEP:Pyr PTS
   Phosphoenolpyruvate [cytosol] + LACT [extracellular] <=> Pyruvate [cytosol] + Lactose-6-phosphate [cytosol]
   Genes: (1423783_._5_._peg_._1639 or 1423783_._5_._peg_._280) or (1423783_._5_._peg_._1638 or 1423783_._5_._peg_._278) or (1423783_._5_._peg_._1639 or 1423783_._5_._peg_._280)

17. D-sorbitol transport via PEP:Pyr PTS
   Phosphoenolpyruvate [cytosol] + Sorbitol [extracellular] <=> Pyruvate [cytosol] + Sorbitol 6-phosphate [cytosol]
   Genes: 1423783_._5_._peg_._1734

18. D-mannose transport via PEP:Pyr PTS
   Phosphoenolpyruvate [cytosol] + D-Mannose [extracellular] <=> Pyruvate [cytosol] + D-mannose-6-phosphate [cytosol]
   Genes: (1423783_._5_._peg_._108 or 1423783_._5_._peg_._303) or ((1423783_._5_._peg_._109 or 1423783_._5_._peg_._304) and (1423783_._5_._peg_._110 or 1423783_._5_._peg_._305) and 1423783_._5_._peg_._110 and 1423783_._5_._peg_._1734)

19. D-glucose transport via PEP:Pyr PTS
   D-Glucose [extracellular] + Phosphoenolpyruvate [cytosol] <=> Pyruvate [cytosol] + D-glucose-6-phosphate [cytosol]
   Genes: 1423783_._5_._peg_._1734

20. trehalose transport via PEP:Pyr PTS
   Phosphoenolpyruvate [cytosol] + TRHL [extracellular] <=> Pyruvate [cytosol] + Trehalose 6-phosphate [cytosol]
   Genes: 1423783_._5_._peg_._1020 and 1423783_._5_._peg_._1020 and 1423783_._5_._peg_._1734

21. cellobiose transport via PEP:Pyr PTS
   Phosphoenolpyruvate [cytosol] + CELB [extracellular] <=> Pyruvate [cytosol] + cellobiose 6-phoshate [cytosol]
   Genes: ((1423783_._5_._peg_._190 or 1423783_._5_._peg_._1999 or 1423783_._5_._peg_._201 or 1423783_._5_._peg_._405 or 1423783_._5_._peg_._662 or 1423783_._5_._peg_._841) and (1423783_._5_._peg_._2204 or 1423783_._5_._peg_._659)) or (1423783_._5_._peg_._186 or 1423783_._5_._peg_._189 or 1423783_._5_._peg_._2205 or 1423783_._5_._peg_._660)

22. Cadmium-translocating P-type ATPase, EC 3.6.3.3, 3.6.3.46, 3.A.3.-.-
   H2O [cytosol] + ATP [cytosol] + Cd2+ [cytosol] => ADP [cytosol] + Phosphate [cytosol] + H+ [cytosol] + Cd2+ [extracellular]
   Genes: 1423783_._5_._peg_._1414 or 1423783_._5_._peg_._1732

23. H2Ot5
   H2O [cytosol] => H2O [extracellular]

24. oligopeptide-transporting ATPase, EC 3.6.3.23, 3.A.1.5.-
   H2O [cytosol] + ATP [cytosol] + Cys-Gly [extracellular] => ADP [cytosol] + Phosphate [cytosol] + H+ [cytosol] + Cys-Gly [cytosol]
   Genes: (1423783_._5_._peg_._618 or 1423783_._5_._peg_._932) or (1423783_._5_._peg_._620 or 1423783_._5_._peg_._930) or (1423783_._5_._peg_._619 or 1423783_._5_._peg_._933) or (1423783_._5_._peg_._1390 or 1423783_._5_._peg_._1491 or 1423783_._5_._peg_._1597 or 1423783_._5_._peg_._1875 or 1423783_._5_._peg_._2021 or 1423783_._5_._peg_._611 or 1423783_._5_._peg_._612 or 1423783_._5_._peg_._613 or 1423783_._5_._peg_._84 or 1423783_._5_._peg_._929)

25. Ammonia transport via diffusion
   NH3 [extracellular] <=> NH3 [cytosol]
   Genes: 1423783_._5_._peg_._1565

26. oligopeptide-transporting ATPase, EC 3.6.3.23, 3.A.1.5.-
   H2O [cytosol] + ATP [cytosol] + Gly-Met [extracellular] => ADP [cytosol] + Phosphate [cytosol] + H+ [cytosol] + Gly-Met [cytosol]
   Genes: (1423783_._5_._peg_._618 or 1423783_._5_._peg_._932) or (1423783_._5_._peg_._620 or 1423783_._5_._peg_._930) or (1423783_._5_._peg_._619 or 1423783_._5_._peg_._933) or (1423783_._5_._peg_._1390 or 1423783_._5_._peg_._1491 or 1423783_._5_._peg_._1597 or 1423783_._5_._peg_._1875 or 1423783_._5_._peg_._2021 or 1423783_._5_._peg_._611 or 1423783_._5_._peg_._612 or 1423783_._5_._peg_._613 or 1423783_._5_._peg_._84 or 1423783_._5_._peg_._929)

27. phosphate-transporting ATPase, EC 3.6.3.27, 3.A.1.7.-, 7.3.2.1
   H2O [cytosol] + ATP [cytosol] + Phosphate [extracellular] <=> ADP [cytosol] + 2 Phosphate [cytosol] + H+ [cytosol]
   Genes: (1423783_._5_._peg_._1588 or 1423783_._5_._peg_._2081) and (1423783_._5_._peg_._1589 or 1423783_._5_._peg_._2082) and (1423783_._5_._peg_._1590 or 1423783_._5_._peg_._2083) and (1423783_._5_._peg_._1591 or 1423783_._5_._peg_._1592 or 1423783_._5_._peg_._2084)

28. nonpolar-amino-acid-transporting ATPase, EC 3.6.3.22
   H2O [cytosol] + ATP [cytosol] + L-Methionine [extracellular] => ADP [cytosol] + Phosphate [cytosol] + L-Methionine [cytosol] + H+ [cytosol]
   Genes: (1423783_._5_._peg_._1852 or 1423783_._5_._peg_._1881 or 1423783_._5_._peg_._628) and 1423783_._5_._peg_._1854

29. Choline ABC transport
   H2O [cytosol] + ATP [cytosol] + Choline sulfate [extracellular] => ADP [cytosol] + Phosphate [cytosol] + H+ [cytosol] + Choline sulfate [cytosol]
   Genes: 1423783_._5_._peg_._2187

30. zinc transport via ABC system, EC 3.A.1.15.-, 7.2.2.s
   H2O [cytosol] + ATP [cytosol] + Zn2+ [extracellular] => ADP [cytosol] + Phosphate [cytosol] + Zn2+ [cytosol] + H+ [cytosol]
   Genes: 1423783_._5_._peg_._355

31. choline transport via ABC system
   H2O [cytosol] + ATP [cytosol] + Choline [extracellular] => ADP [cytosol] + Phosphate [cytosol] + H+ [cytosol] + Choline [cytosol]
   Genes: 1423783_._5_._peg_._2187

32. oligopeptide-transporting ATPase, EC 3.6.3.23, 3.A.1.5.-
   H2O [cytosol] + ATP [cytosol] + ala-L-asp-L [extracellular] => ADP [cytosol] + Phosphate [cytosol] + H+ [cytosol] + ala-L-asp-L [cytosol]
   Genes: (1423783_._5_._peg_._618 or 1423783_._5_._peg_._932) or (1423783_._5_._peg_._620 or 1423783_._5_._peg_._930) or (1423783_._5_._peg_._619 or 1423783_._5_._peg_._933) or (1423783_._5_._peg_._1390 or 1423783_._5_._peg_._1491 or 1423783_._5_._peg_._1597 or 1423783_._5_._peg_._1875 or 1423783_._5_._peg_._2021 or 1423783_._5_._peg_._611 or 1423783_._5_._peg_._612 or 1423783_._5_._peg_._613 or 1423783_._5_._peg_._84 or 1423783_._5_._peg_._929)

33. Gly-Phe ABC transporters, EC 3.A.1.5.-
   H2O [cytosol] + ATP [cytosol] + Gly-Phe [extracellular] => ADP [cytosol] + Phosphate [cytosol] + H+ [cytosol] + Gly-Phe [cytosol]
   Genes: (1423783_._5_._peg_._618 or 1423783_._5_._peg_._932) or (1423783_._5_._peg_._620 or 1423783_._5_._peg_._930) or (1423783_._5_._peg_._619 or 1423783_._5_._peg_._933) or (1423783_._5_._peg_._1390 or 1423783_._5_._peg_._1491 or 1423783_._5_._peg_._1597 or 1423783_._5_._peg_._1875 or 1423783_._5_._peg_._2021 or 1423783_._5_._peg_._611 or 1423783_._5_._peg_._612 or 1423783_._5_._peg_._613 or 1423783_._5_._peg_._84 or 1423783_._5_._peg_._929)

34. D-serine transport via proton symport, EC 2.A.3.1.-
   H+ [extracellular] + D-Serine [extracellular] <=> H+ [cytosol] + D-Serine [cytosol]
   Genes: 1423783_._5_._peg_._1136

35. SERt2, EC 2.A.42.-.-
   L-Serine [extracellular] + H+ [extracellular] <=> L-Serine [cytosol] + H+ [cytosol]
   Genes: 1423783_._5_._peg_._1136

36. D-methionine transport via ABC system, EC 7.4.2.j
   H2O [cytosol] + ATP [cytosol] + D-Methionine [extracellular] => ADP [cytosol] + Phosphate [cytosol] + H+ [cytosol] + D-Methionine [cytosol]
   Genes: (1423783_._5_._peg_._1852 or 1423783_._5_._peg_._1881 or 1423783_._5_._peg_._628) and 1423783_._5_._peg_._1854

37. Butyro-betaine ABC transport
   H2O [cytosol] + ATP [cytosol] + Butyro-betaine [extracellular] => ADP [cytosol] + Phosphate [cytosol] + H+ [cytosol] + Butyro-betaine [cytosol]
   Genes: (1423783_._5_._peg_._1889 or 1423783_._5_._peg_._1966 or 1423783_._5_._peg_._468) and (1423783_._5_._peg_._1889 or 1423783_._5_._peg_._468) and 1423783_._5_._peg_._1968

38. Gly-Cys ABC transporters, EC 3.A.1.5.-
   H2O [cytosol] + ATP [cytosol] + Gly-Cys [extracellular] => ADP [cytosol] + Phosphate [cytosol] + H+ [cytosol] + Gly-Cys [cytosol]
   Genes: (1423783_._5_._peg_._618 or 1423783_._5_._peg_._932) or (1423783_._5_._peg_._620 or 1423783_._5_._peg_._930) or (1423783_._5_._peg_._619 or 1423783_._5_._peg_._933) or (1423783_._5_._peg_._1390 or 1423783_._5_._peg_._1491 or 1423783_._5_._peg_._1597 or 1423783_._5_._peg_._1875 or 1423783_._5_._peg_._2021 or 1423783_._5_._peg_._611 or 1423783_._5_._peg_._612 or 1423783_._5_._peg_._613 or 1423783_._5_._peg_._84 or 1423783_._5_._peg_._929)

39. Xanthine ion-coupled transport, EC 2.A.40.-.-
   H+ [extracellular] + XAN [extracellular] <=> H+ [cytosol] + XAN [cytosol]
   Genes: 1423783_._5_._peg_._20

40. oligopeptide-transporting ATPase, EC 3.6.3.23, 3.A.1.5.-
   H2O [cytosol] + ATP [cytosol] + Gly-Gln [extracellular] => ADP [cytosol] + Phosphate [cytosol] + H+ [cytosol] + Gly-Gln [cytosol]
   Genes: (1423783_._5_._peg_._618 or 1423783_._5_._peg_._932) or (1423783_._5_._peg_._620 or 1423783_._5_._peg_._930) or (1423783_._5_._peg_._619 or 1423783_._5_._peg_._933) or (1423783_._5_._peg_._1390 or 1423783_._5_._peg_._1491 or 1423783_._5_._peg_._1597 or 1423783_._5_._peg_._1875 or 1423783_._5_._peg_._2021 or 1423783_._5_._peg_._611 or 1423783_._5_._peg_._612 or 1423783_._5_._peg_._613 or 1423783_._5_._peg_._84 or 1423783_._5_._peg_._929)

41. allantoin transport in via proton symport
   H+ [extracellular] + Allantoin [extracellular] <=> H+ [cytosol] + Allantoin [cytosol]
   Genes: 1423783_._5_._peg_._1012 or 1423783_._5_._peg_._665

42. riboflavin transport in via proton symport
   H+ [extracellular] + Riboflavin [extracellular] <=> H+ [cytosol] + Riboflavin [cytosol]
   Genes: 1423783_._5_._peg_._1211

43. D-alanine transport via proton symport, EC 2.A.3.1.-
   H+ [extracellular] + D-Alanine [extracellular] <=> H+ [cytosol] + D-Alanine [cytosol]
   Genes: 1423783_._5_._peg_._1136 or 1423783_._5_._peg_._1136

44. cytosine transport in via proton symport
   H+ [extracellular] + Cytosine [extracellular] <=> H+ [cytosol] + Cytosine [cytosol]
   Genes: 1423783_._5_._peg_._1012 or 1423783_._5_._peg_._665

45. Thiamine transporter
   H+ [extracellular] + Thiamin [extracellular] <=> H+ [cytosol] + Thiamin [cytosol]
   Genes: 1423783_._5_._peg_._1012 or 1423783_._5_._peg_._665

46. Glycine betaine transport via ABC system, EC 3.A.1.12.-
   H2O [cytosol] + ATP [cytosol] + BET [extracellular] => ADP [cytosol] + Phosphate [cytosol] + H+ [cytosol] + BET [cytosol]
   Genes: ((1423783_._5_._peg_._1889 or 1423783_._5_._peg_._1966 or 1423783_._5_._peg_._468) and (1423783_._5_._peg_._1889 or 1423783_._5_._peg_._468) and 1423783_._5_._peg_._1968) or 1423783_._5_._peg_._1968

47. Gly-Try ABC transporters, EC 3.A.1.5.-
   H2O [cytosol] + ATP [cytosol] + Gly-Tyr [extracellular] => ADP [cytosol] + Phosphate [cytosol] + H+ [cytosol] + Gly-Tyr [cytosol]
   Genes: (1423783_._5_._peg_._618 or 1423783_._5_._peg_._932) or (1423783_._5_._peg_._620 or 1423783_._5_._peg_._930) or (1423783_._5_._peg_._619 or 1423783_._5_._peg_._933) or (1423783_._5_._peg_._1390 or 1423783_._5_._peg_._1491 or 1423783_._5_._peg_._1597 or 1423783_._5_._peg_._1875 or 1423783_._5_._peg_._2021 or 1423783_._5_._peg_._611 or 1423783_._5_._peg_._612 or 1423783_._5_._peg_._613 or 1423783_._5_._peg_._84 or 1423783_._5_._peg_._929)

48. ATP phosphohydrolase (ferric-ion-transporting), EC 3.6.3.30, 7.2.2.e
   H2O [cytosol] + ATP [cytosol] + fe3 [extracellular] => ADP [cytosol] + Phosphate [cytosol] + H+ [cytosol] + fe3 [cytosol]

49. Proton sodium antiport
   H+ [cytosol] + Na+ [extracellular] <=> H+ [extracellular] + Na+ [cytosol]
   Genes: 1423783_._5_._peg_._1940

50. manganese transport in via proton symport, EC 2.A.55.-.-
   Mn2+ [extracellular] + H+ [extracellular] => Mn2+ [cytosol] + H+ [cytosol]
   Genes: 1423783_._5_._peg_._1556 or 1423783_._5_._peg_._397

51. cobalt transport in/out via permease (no H+)
   Co2+ [cytosol] <=> Co2+ [extracellular]
   Genes: 1423783_._5_._peg_._1257

52. arsenobetaine transport in via ABC system
   H2O [cytosol] + ATP [cytosol] + ARSENOBETAINE [extracellular] => ADP [cytosol] + Phosphate [cytosol] + H+ [cytosol] + ARSENOBETAINE [cytosol]
   Genes: (1423783_._5_._peg_._1889 or 1423783_._5_._peg_._1966 or 1423783_._5_._peg_._468) and (1423783_._5_._peg_._1889 or 1423783_._5_._peg_._468) and 1423783_._5_._peg_._1968

53. L-methionine S-oxide transport via ABC system
   H2O [cytosol] + ATP [cytosol] + L-Methionine S-oxide [extracellular] => ADP [cytosol] + Phosphate [cytosol] + H+ [cytosol] + L-Methionine S-oxide [cytosol]
   Genes: (1423783_._5_._peg_._1852 or 1423783_._5_._peg_._1881 or 1423783_._5_._peg_._628) and 1423783_._5_._peg_._1854

54. Mercury (Hg+2) ABC transporter
   H2O [cytosol] + ATP [cytosol] + Hg2+ [cytosol] => ADP [cytosol] + Phosphate [cytosol] + H+ [cytosol] + Hg2+ [extracellular]
   Genes: 1423783_._5_._peg_._1414 or 1423783_._5_._peg_._1732

55. oligopeptide-transporting ATPase, EC 3.6.3.23, 3.A.1.5.-
   H2O [cytosol] + ATP [cytosol] + Ala-Leu [extracellular] => ADP [cytosol] + Phosphate [cytosol] + H+ [cytosol] + Ala-Leu [cytosol]
   Genes: (1423783_._5_._peg_._618 or 1423783_._5_._peg_._932) or (1423783_._5_._peg_._620 or 1423783_._5_._peg_._930) or (1423783_._5_._peg_._619 or 1423783_._5_._peg_._933) or (1423783_._5_._peg_._1390 or 1423783_._5_._peg_._1491 or 1423783_._5_._peg_._1597 or 1423783_._5_._peg_._1875 or 1423783_._5_._peg_._2021 or 1423783_._5_._peg_._611 or 1423783_._5_._peg_._612 or 1423783_._5_._peg_._613 or 1423783_._5_._peg_._84 or 1423783_._5_._peg_._929)

56. oligopeptide-transporting ATPase, EC 3.6.3.23
   H2O [cytosol] + ATP [cytosol] + gly-asp-L [extracellular] => ADP [cytosol] + Phosphate [cytosol] + H+ [cytosol] + gly-asp-L [cytosol]
   Genes: (1423783_._5_._peg_._618 or 1423783_._5_._peg_._932) or (1423783_._5_._peg_._620 or 1423783_._5_._peg_._930) or (1423783_._5_._peg_._619 or 1423783_._5_._peg_._933) or (1423783_._5_._peg_._1390 or 1423783_._5_._peg_._1491 or 1423783_._5_._peg_._1597 or 1423783_._5_._peg_._1875 or 1423783_._5_._peg_._2021 or 1423783_._5_._peg_._611 or 1423783_._5_._peg_._612 or 1423783_._5_._peg_._613 or 1423783_._5_._peg_._84 or 1423783_._5_._peg_._929)

57. Hypoxanthine ion-coupled transport
   H+ [extracellular] + HYXN [extracellular] <=> H+ [cytosol] + HYXN [cytosol]
   Genes: 1423783_._5_._peg_._1725 or 1423783_._5_._peg_._506

58. Crotono-betaine ABC transport
   H2O [cytosol] + ATP [cytosol] + crotonobetaine [extracellular] => ADP [cytosol] + Phosphate [cytosol] + H+ [cytosol] + crotonobetaine [cytosol]
   Genes: (1423783_._5_._peg_._1889 or 1423783_._5_._peg_._1966 or 1423783_._5_._peg_._468) and (1423783_._5_._peg_._1889 or 1423783_._5_._peg_._468) and 1423783_._5_._peg_._1968

59. Dipeptide transport via ABC system (gly-pro-L), EC 3.A.1.5.-
   H2O [cytosol] + ATP [cytosol] + gly-pro-L [extracellular] => ADP [cytosol] + Phosphate [cytosol] + H+ [cytosol] + gly-pro-L [cytosol]
   Genes: (1423783_._5_._peg_._618 or 1423783_._5_._peg_._932) or (1423783_._5_._peg_._620 or 1423783_._5_._peg_._930) or (1423783_._5_._peg_._619 or 1423783_._5_._peg_._933) or (1423783_._5_._peg_._1390 or 1423783_._5_._peg_._1491 or 1423783_._5_._peg_._1597 or 1423783_._5_._peg_._1875 or 1423783_._5_._peg_._2021 or 1423783_._5_._peg_._611 or 1423783_._5_._peg_._612 or 1423783_._5_._peg_._613 or 1423783_._5_._peg_._84 or 1423783_._5_._peg_._929)

60. Gly-Leu ABC transporters, EC 3.A.1.5.-
   H2O [cytosol] + ATP [cytosol] + Gly-Leu [extracellular] => ADP [cytosol] + Phosphate [cytosol] + H+ [cytosol] + Gly-Leu [cytosol]
   Genes: (1423783_._5_._peg_._618 or 1423783_._5_._peg_._932) or (1423783_._5_._peg_._620 or 1423783_._5_._peg_._930) or (1423783_._5_._peg_._619 or 1423783_._5_._peg_._933) or (1423783_._5_._peg_._1390 or 1423783_._5_._peg_._1491 or 1423783_._5_._peg_._1597 or 1423783_._5_._peg_._1875 or 1423783_._5_._peg_._2021 or 1423783_._5_._peg_._611 or 1423783_._5_._peg_._612 or 1423783_._5_._peg_._613 or 1423783_._5_._peg_._84 or 1423783_._5_._peg_._929)

61. Biotin ABC transporter
   H2O [cytosol] + ATP [cytosol] + BIOT [extracellular] => ADP [cytosol] + Phosphate [cytosol] + H+ [cytosol] + BIOT [cytosol]
   Genes: 1423783_._5_._peg_._1724

62. O2 transport via diffusion
   O2 [extracellular] <=> O2 [cytosol]

63. Dipeptide transport via ABC system (gly-glu)
   H2O [cytosol] + ATP [cytosol] + gly-glu-L [extracellular] => ADP [cytosol] + Phosphate [cytosol] + H+ [cytosol] + gly-glu-L [cytosol]
   Genes: (1423783_._5_._peg_._618 or 1423783_._5_._peg_._932) or (1423783_._5_._peg_._620 or 1423783_._5_._peg_._930) or (1423783_._5_._peg_._619 or 1423783_._5_._peg_._933) or (1423783_._5_._peg_._1390 or 1423783_._5_._peg_._1491 or 1423783_._5_._peg_._1597 or 1423783_._5_._peg_._1875 or 1423783_._5_._peg_._2021 or 1423783_._5_._peg_._611 or 1423783_._5_._peg_._612 or 1423783_._5_._peg_._613 or 1423783_._5_._peg_._84 or 1423783_._5_._peg_._929)

64. oligopeptide-transporting ATPase, EC 3.6.3.23, 3.A.1.5.-
   H2O [cytosol] + ATP [cytosol] + Ala-Gln [extracellular] => ADP [cytosol] + Phosphate [cytosol] + H+ [cytosol] + Ala-Gln [cytosol]
   Genes: (1423783_._5_._peg_._618 or 1423783_._5_._peg_._932) or (1423783_._5_._peg_._620 or 1423783_._5_._peg_._930) or (1423783_._5_._peg_._619 or 1423783_._5_._peg_._933) or (1423783_._5_._peg_._1390 or 1423783_._5_._peg_._1491 or 1423783_._5_._peg_._1597 or 1423783_._5_._peg_._1875 or 1423783_._5_._peg_._2021 or 1423783_._5_._peg_._611 or 1423783_._5_._peg_._612 or 1423783_._5_._peg_._613 or 1423783_._5_._peg_._84 or 1423783_._5_._peg_._929)

65. Uracil permease, EC 2.A.40.-.-
   H+ [extracellular] + Uracil [extracellular] <=> H+ [cytosol] + Uracil [cytosol]
   Genes: (1423783_._5_._peg_._1012 or 1423783_._5_._peg_._665) or 1423783_._5_._peg_._265

66. Dipeptide transport via ABC system (met-ala), EC 3.A.1.5.-
   H2O [cytosol] + ATP [cytosol] + met-L-ala-L [extracellular] => ADP [cytosol] + Phosphate [cytosol] + H+ [cytosol] + met-L-ala-L [cytosol]
   Genes: (1423783_._5_._peg_._618 or 1423783_._5_._peg_._932) or (1423783_._5_._peg_._620 or 1423783_._5_._peg_._930) or (1423783_._5_._peg_._619 or 1423783_._5_._peg_._933) or (1423783_._5_._peg_._1390 or 1423783_._5_._peg_._1491 or 1423783_._5_._peg_._1597 or 1423783_._5_._peg_._1875 or 1423783_._5_._peg_._2021 or 1423783_._5_._peg_._611 or 1423783_._5_._peg_._612 or 1423783_._5_._peg_._613 or 1423783_._5_._peg_._84 or 1423783_._5_._peg_._929)

67. Dipeptide transport via ABC system (gly-asn), EC 3.A.1.5.-
   H2O [cytosol] + ATP [cytosol] + gly-asn-L [extracellular] => ADP [cytosol] + Phosphate [cytosol] + H+ [cytosol] + gly-asn-L [cytosol]
   Genes: (1423783_._5_._peg_._618 or 1423783_._5_._peg_._932) or (1423783_._5_._peg_._620 or 1423783_._5_._peg_._930) or (1423783_._5_._peg_._619 or 1423783_._5_._peg_._933) or (1423783_._5_._peg_._1390 or 1423783_._5_._peg_._1491 or 1423783_._5_._peg_._1597 or 1423783_._5_._peg_._1875 or 1423783_._5_._peg_._2021 or 1423783_._5_._peg_._611 or 1423783_._5_._peg_._612 or 1423783_._5_._peg_._613 or 1423783_._5_._peg_._84 or 1423783_._5_._peg_._929)

68. Potassium uptake, EC 1.A.1.-.-
   K+ [extracellular] <=> K+ [cytosol]
   Genes: 1423783_._5_._peg_._1087

69. oligopeptide-transporting ATPase, EC 3.6.3.23, 3.A.1.5.-
   H2O [cytosol] + ATP [cytosol] + Ala-His [extracellular] => ADP [cytosol] + Phosphate [cytosol] + H+ [cytosol] + Ala-His [cytosol]
   Genes: (1423783_._5_._peg_._618 or 1423783_._5_._peg_._932) or (1423783_._5_._peg_._620 or 1423783_._5_._peg_._930) or (1423783_._5_._peg_._619 or 1423783_._5_._peg_._933) or (1423783_._5_._peg_._1390 or 1423783_._5_._peg_._1491 or 1423783_._5_._peg_._1597 or 1423783_._5_._peg_._1875 or 1423783_._5_._peg_._2021 or 1423783_._5_._peg_._611 or 1423783_._5_._peg_._612 or 1423783_._5_._peg_._613 or 1423783_._5_._peg_._84 or 1423783_._5_._peg_._929)

70. CO2 transporter via diffusion
   CO2 [extracellular] <=> CO2 [cytosol]

71. sulfate transport in via proton symport, EC 2.A.53.-.-
   Sulfate [extracellular] + H+ [extracellular] => Sulfate [cytosol] + H+ [cytosol]

72. M-diaminopimelic acid ABC transport, EC 7.4.2.-
   H2O [cytosol] + ATP [cytosol] + meso-2,6-Diaminopimelate [extracellular] => ADP [cytosol] + Phosphate [cytosol] + H+ [cytosol] + meso-2,6-Diaminopimelate [cytosol]

73. Menaquinone transport
   Menaquinone 7 [extracellular] => Menaquinone 7 [cytosol]

74. folate transport via proton simport
   H+ [extracellular] + Folate [extracellular] => H+ [cytosol] + Folate [cytosol]

75. Guanosine ion-coupled transport
   H+ [extracellular] + Guanosine [extracellular] => H+ [cytosol] + Guanosine [cytosol]

76. Dephospho-CoA transporter
   2 H+ [extracellular] + Dephospho-CoA [extracellular] => 2 H+ [cytosol] + Dephospho-CoA [cytosol]

77. ADNt2r
   H+ [extracellular] + Adenosine [extracellular] => H+ [cytosol] + Adenosine [cytosol]

78. CoA transporter
   CoA [extracellular] => CoA [cytosol]

79. Branched chain amino acid:H+ symporter (Isoleucine)
   H+ [extracellular] + L-Isoleucine [extracellular] => H+ [cytosol] + L-Isoleucine [cytosol]

80. NADH dehydrogenase (demethylmenaquinone-8 & 2.8 protons), EC 1.6.5.3
   NAD [cytosol] + 2.8 H+ [extracellular] + 2-Demethylmenaquinol 8 [cytosol] => NADH [cytosol] + 3.8 H+ [cytosol] + 2-Demethylmenaquinone 8 [cytosol]

81. Heme transport via ABC system
   H2O [cytosol] + ATP [cytosol] + Heme [extracellular] => ADP [cytosol] + Phosphate [cytosol] + Heme [cytosol] + H+ [cytosol]

82. Octadecanoate transport via proton symport
   H+ [extracellular] + ocdca [extracellular] => H+ [cytosol] + ocdca [cytosol]

83. L-valine transport in via proton symport
   H+ [extracellular] + L-Valine [extracellular] => H+ [cytosol] + L-Valine [cytosol]

84. calcium transport in/out via proton antiporter, EC 2.A.19.-.-
   Ca2+ [extracellular] + H+ [cytosol] => Ca2+ [cytosol] + H+ [extracellular]

85. spermidine transport via ABC system, EC 3.6.3.31
   H2O [cytosol] + ATP [cytosol] + Spermidine [extracellular] => ADP [cytosol] + Phosphate [cytosol] + H+ [cytosol] + Spermidine [cytosol]

86. L-lysine reversible transport via proton symport
   L-Lysine [extracellular] + H+ [extracellular] => L-Lysine [cytosol] + H+ [cytosol]

87. L-tryptophan transport in via proton symport, EC 2.A.3.1.-
   L-Tryptophan [extracellular] + H+ [extracellular] => L-Tryptophan [cytosol] + H+ [cytosol]

88. NADP transporter
   NADP [extracellular] => NADP [cytosol]

89. chlorideion transport out via diffusion
   Cl- [extracellular] => Cl- [cytosol]

90. Copper transport via ABC system
   H2O [cytosol] + ATP [cytosol] + Cu2+ [extracellular] => ADP [cytosol] + Phosphate [cytosol] + Cu2+ [cytosol] + H+ [cytosol]
   Genes: 1423783_._5_._peg_._1414 or 1423783_._5_._peg_._1732

91. Copper-transporting ATPase, EC 3.6.3.-, 3.6.3.4, 3.A.3.-.-
   H2O [cytosol] + ATP [cytosol] + Cu2+ [cytosol] => ADP [cytosol] + Phosphate [cytosol] + Cu2+ [extracellular] + H+ [cytosol]
   Genes: 1423783_._5_._peg_._1414 or 1423783_._5_._peg_._1732

92. Mg2+-importing ATPase, EC 3.6.3.2, 7.2.2.m
   H2O [cytosol] + ATP [cytosol] + Mg [extracellular] => ADP [cytosol] + Phosphate [cytosol] + H+ [cytosol] + Mg [cytosol]

93. magnesium transport in/out via permease (no H+), EC 1.A.35.-.-
   Mg [cytosol] <=> Mg [extracellular]
   Genes: 1423783_._5_._peg_._1257